Cysteine and methionine metabolism in Corynebacterium kroppenstedtii DSM 44385
Subsystem of KBase model GCF_000023145.1, a genome-scale metabolic model of Corynebacterium kroppenstedtii DSM 44385. It holds 13 reactions and 10 genes.
The model file names no subsystems; reactions are grouped by the subsystem or pathway that their identifiers have in BiGG, VMH, KEGG or MetaCyc, so a group may be only a fragment of its pathway.

reaction | equation | compartment | EC | gene rule | PMID
rxn00423_c0: acetyl-CoA:L-serine O-acetyltransferase | Acetyl-CoA + L-Serine -> CoA + O-Acetyl-L-serine | cytosol | 2.3.1.30 | epsC [CKROP_RS02045] | -
rxn00649_c0: O3-acetyl-L-serine:hydrogen-sulfide 2-amino-2-carboxyethyltransferase | H2S + O-Acetyl-L-serine -> Acetate + L-Cysteine | cytosol | 2.5.1.47, 2.5.1.65 | cysK [CKROP_RS02050] | -
rxn00566_c0: L-Cysteine hydrogen-sulfide-lyase (deaminating; pyruvate-forming) | H2O + L-Cysteine -> NH3 + Pyruvate + H+ + H2S | cytosol | 4.1.99.1, 4.4.1.1, 4.4.1.28 | CKROP_RS04065 | -
rxn05957_c0: O4-succinyl-L-homoserine:hydrogen sulfide S-(3-amino-3-carboxypropyl)transferase | H2S + O-Succinyl-L-homoserine -> Succinate + Homocysteine | cytosol | 2.5.1.-, 2.5.1.48 | CKROP_RS07755 | -
rxn03052_c0: 5-Methyltetrahydropteroyltri-L-glutamate:L-homocysteine S-methyltransferase | Homocysteine + 5-Methyltetrahydropteroyltri-L-glutamate <-> L-Methionine + Tetrahydropteroyltri-L-glutamate | cytosol | 2.1.1.14 | metE [CKROP_RS08520] | -
rxn00126_c0: ATP:L-methionine S-adenosyltransferase | H2O + ATP + L-Methionine -> Phosphate + PPi + S-Adenosyl-L-methionine + H+ | cytosol | 2.5.1.6 | metK [CKROP_RS04850] | -
rxn06077_c0: L-methionine:oxidized-thioredoxin S-oxidoreductase | H2O + L-Methionine + trdox <-> L-Methionine S-oxide + trdrd | cytosol | 1.8.4.13, 1.8.4.14 | msrA [CKROP_RS00560] | -
rxn06078_c0: O-acetyl-L-homoserine acetate-lyase (L-homocysteine forming) | H2S2O3 + O-Acetyl-L-homoserine + trdrd -> Acetate + H+ + Sulfite + Homocysteine + trdox | cytosol | - | CKROP_RS07755 | -
rxn00693_c0: 5-Methyltetrahydrofolate:L-homocysteine S-methyltransferase | Homocysteine + 5-Methyltetrahydrofolate <-> L-Methionine + Tetrahydrofolate | cytosol | 2.1.1.13 | metH [CKROP_RS04525] | -
rxn00952_c0: O-acetyl-L-homoserine:hydrogen sulfide S-(3-amino-3-carboxypropyl)transferase | H2S + O-Acetyl-L-homoserine -> Acetate + Homocysteine | cytosol | 2.5.1.49, 4.2.99.10 | CKROP_RS07755 | -
rxn01021_c0: Methylthioadenosine methylthioribohydrolase | H2O + 5-Methylthioadenosine <-> Adenine + 5-Methylthio-D-ribose | cytosol | 3.2.2.16, 3.2.2.9 | mtnN [CKROP_RS10760] | -
rxn00143_c0: S-Adenosyl-L-homocysteine homocysteinylribohydrolase | H2O + S-Adenosyl-homocysteine <-> Adenine + S-Ribosylhomocysteine | cytosol | 3.2.2.9 | mtnN [CKROP_RS10760] | -
rxn01303_c0: Acetyl-CoA:L-homoserine O-acetyltransferase | Acetyl-CoA + L-Homoserine -> CoA + O-Acetyl-L-homoserine | cytosol | 2.3.1.31 | metX [CKROP_RS07760] | -